Atrazine degradation - Klebsiella pneumoniae KCTC 2242
KEGG pathway kpo00791
Organism: Klebsiella pneumoniae KCTC 2242 (Prokaryotes > Bacteria > Enterobacteria > Klebsiella)
Genes are placed on KEGG's reference pathway by orthology. The organism may not use every step.
Only part of this genome's gene assignments is listed here.
Class: Metabolism > Xenobiotics biodegradation and metabolism

[Reactions]
- Urea => CO2. Urea + H2O <=> CO2 + 2 Ammonia (R00131, EC 3.5.1.5). Catalysed by urease subunit alpha: ureC (KPN2242_19600), ureC (KPN2242_20425); urease subunit beta: ureB (KPN2242_19595), ureB (KPN2242_20420); urease subunit gamma: ureA (KPN2242_19590), ureA (KPN2242_20415).
- Urea => HCO3-. Urea + 2 H2O <=> HCO3- + 2 Ammonia (R13420, EC 3.5.1.5). Catalysed by urease subunit alpha: ureC; urease subunit beta: ureB; urease subunit gamma: ureA.
